Selenocompound metabolism in Streptococcus parauberis (strain KCTC 11537)
Subsystem of Path2Models BMID000000141597, a genome-scale metabolic model of Streptococcus parauberis (strain KCTC 11537). It holds 7 reactions and 5 genes.
The model assigns no subsystems; reactions are grouped by the KEGG pathway of their KEGG reaction, so a group may be only a fragment of its pathway. Arrows are two-way because the pipeline did not curate directions.

1. Hydrogen selenide:NADP+ oxidoreductase, EC 1.8.1.2, 1.8.1.9
   2 H(+) + 3 H2O + 3 NADP(+) + hydrogen selenide <=> 5 H(+) + selenous acid + 3 NADPH  (intracellular)
   Genes: STP_0280 or STP_0577
   KEGG R03596

2. R09367
   H(+) + selenous acid + 4 glutathione <=> glutathione disulfide(2-) + 3 H2O + selenodiglutathione(2-)  (intracellular)
   KEGG R09367

3. L-selenocysteine selenide-lyase (L-alanine-forming), EC 4.4.1.16
   H(+) + L-alanine zwitterion + an oxidized electron acceptor + hydrogen selenide <=> AH2 + L-selenocysteine zwitterion  (intracellular)
   Genes: STP_1411
   KEGG R03599

4. Se-methyl-L-selenocysteine methaneselenol-lyase (deaminating; pyruvate-forming), EC 4.4.1.16
   H2O + Se-methyl-L-selenocysteine zwitterion <=> NH4(+) + pyruvate + methylselenol  (intracellular)
   Genes: STP_1411
   KEGG R09366

5. methaneselenol:NADP+ oxidoreductase, EC 1.8.1.9
   2 H2O + 2 NADP(+) + methylselenol <=> 2 H(+) + Methylselenic acid + 2 NADPH  (intracellular)
   Genes: STP_0280 or STP_0577
   KEGG R09372

6. ATP:selenate adenylyltransferase, EC 2.7.7.4
   2 H(+) + selenic acid + ATP <=> 2 H(+) + diphosphate(3-) + adenosine 5'-phosphoselenate  (intracellular)
   Genes: MetaCyc_GHCN_1324_MONOMER
   KEGG R04929

7. Selenomethionine:tRNAMet ligase (AMP-forming), EC 6.1.1.10
   diphosphate(3-) + AMP + Sem-tRNA(Met) <=> L-selenomethionine + ATP + tRNA(Met)  (intracellular)
   Genes: STP_0284
   KEGG R04773